Alanine and Aspartate Metabolism in an organism or community that the file does not name
Subsystem of iRH830_famine.smbl (St659/SodalisFBAEvolution), a genome-scale metabolic model of an organism or community that the file does not name. It holds 7 reactions.
The model file names no subsystems; reactions are grouped by the subsystem or pathway that their identifiers have in BiGG, VMH, KEGG or MetaCyc, so a group may be only a fragment of its pathway.

1. Alanine racemase, EC 5.1.1.1
   L-Alanine <-> D-Alanine  (cytosol)

2. D-Amino acid dehydrogenase, EC 1.4.99.1
   D-Alanine + FAD + H2O -> FADH2 + Ammonium + Pyruvate  (cytosol)

3. L-alanine transaminase, EC 2.6.1.2
   2-Oxoglutarate + L-Alanine <-> L-Glutamate + Pyruvate  (cytosol)

4. Aspartate transaminase, EC 2.6.1.1
   2-Oxoglutarate + L-Aspartate <-> L-Glutamate + Oxaloacetate  (cytosol)

5. L-asparaginase, EC 3.5.1.1, 3.5.1.38, 3.5.5.4
   L-Asparagine + H2O -> L-Aspartate + Ammonium  (cytosol)

6. Asparagine synthase (glutamine-hydrolysing), EC 6.3.5.4
   L-Aspartate + ATP C10H12N5O13P3 + L-Glutamine + H2O -> AMP C10H12N5O7P + L-Asparagine + L-Glutamate + H+ + Diphosphate  (cytosol)

7. L-aspartase, EC 4.3.1.1
   L-Aspartate -> Fumarate + Ammonium  (cytosol)